# 2-Oxocarboxylic acid metabolism - Runella slithyformis
KEGG pathway rsi01210
Organism: Runella slithyformis (Prokaryotes > Bacteria > Bacteroidota > Runella)
Genes are placed on KEGG's reference pathway by orthology. The organism may not use every step.
Class: Pathway map

2-Oxocarboxylic acids, also called 2-oxo acids and alpha-keto acids, are the most elementary set of metabolites that includes pyruvate (2-oxopropanoate), 2-oxobutanoate, oxaloacetate (2-oxosuccinate) and 2-oxoglutarate. This diagram illustrates the architecture of chain extension and modification reaction modules for 2-oxocarboxylic acids. The chain extension module RM001 is a tricarboxylic pathway where acetyl-CoA derived carbon is used to extend the chain length by one. The chain modification modules RM002 (including RM032) and RM033, together with a reductive amination step (RC00006 or RC00036), generate basic and branched-chain amino acids, respectively. The modification module RM030 is used in the biosynthesis of glucosinolates, a class of plant secondary metabolites, for conversion to oxime followed by addition of thio-glucose moiety. Furthermore, the chain extension from 2-oxoadipate to 2-oxosuberate is followed by coenzyme B biosynthesis in methonogenic archaea.

## Valine/isoleucine biosynthesis, pyruvate => valine / 2-oxobutanoate => isoleucine (module M00019, complete in this genome)
1) Pyruvate => (S)-2-Acetolactate. (S)-2-Acetolactate + CO2 <=> 2 Pyruvate (R00226, EC 2.2.1.6). Catalysed by acetolactate synthase I/II/III large subunit: Runsl_0757; acetolactate synthase I/III small subunit: Runsl_0756.
2) (S)-2-Acetolactate <=> 3-Hydroxy-3-methyl-2-oxobutanoic acid (R05071, EC 1.1.1.86). Catalysed by ketol-acid reductoisomerase: Runsl_0754.
3) 3-Hydroxy-3-methyl-2-oxobutanoic acid => (R)-2,3-Dihydroxy-3-methylbutanoate. (R)-2,3-Dihydroxy-3-methylbutanoate + NADP+ <=> 3-Hydroxy-3-methyl-2-oxobutanoic acid + NADPH + H+ (R04440, EC 1.1.1.86). Catalysed by ketol-acid reductoisomerase: Runsl_0754.
* Alternative to steps 2-3: (S)-2-Acetolactate => (R)-2,3-Dihydroxy-3-methylbutanoate. (R)-2,3-Dihydroxy-3-methylbutanoate + NADP+ <=> (S)-2-Acetolactate + NADPH + H+ (R04439, EC 1.1.1.86). Catalysed by ketol-acid reductoisomerase: Runsl_0754.
4) (R)-2,3-Dihydroxy-3-methylbutanoate => 3-Methyl-2-oxobutanoic acid. (R)-2,3-Dihydroxy-3-methylbutanoate <=> 3-Methyl-2-oxobutanoic acid + H2O (R04441, EC 4.2.1.9). Catalysed by dihydroxy-acid dehydratase: Runsl_0758.
5) 3-Methyl-2-oxobutanoic acid <=> L-Valine. L-Valine + 2-Oxoglutarate <=> 3-Methyl-2-oxobutanoic acid + L-Glutamate (R01214, EC 2.6.1.42). Catalysed by branched-chain amino acid aminotransferase: Runsl_2120, Runsl_3138.
6) New starting compound: 2-Oxobutanoate => (S)-2-Aceto-2-hydroxybutanoate. Pyruvate + 2-Oxobutanoate <=> (S)-2-Aceto-2-hydroxybutanoate + CO2 (R08648, EC 2.2.1.6). Catalysed by acetolactate synthase I/II/III large subunit: Runsl_0757; acetolactate synthase I/III small subunit: Runsl_0756.
7) (S)-2-Aceto-2-hydroxybutanoate <=> (R)-3-Hydroxy-3-methyl-2-oxopentanoate (R05069, EC 1.1.1.86). Catalysed by ketol-acid reductoisomerase: Runsl_0754.
8) (R)-3-Hydroxy-3-methyl-2-oxopentanoate => (R)-2,3-Dihydroxy-3-methylpentanoate. (R)-2,3-Dihydroxy-3-methylpentanoate + NADP+ <=> (R)-3-Hydroxy-3-methyl-2-oxopentanoate + NADPH + H+ (R05068, EC 1.1.1.86). Catalysed by ketol-acid reductoisomerase: Runsl_0754.
9) (R)-2,3-Dihydroxy-3-methylpentanoate => (S)-3-Methyl-2-oxopentanoic acid. (R)-2,3-Dihydroxy-3-methylpentanoate <=> (S)-3-Methyl-2-oxopentanoic acid + H2O (R05070, EC 4.2.1.9). Catalysed by dihydroxy-acid dehydratase: Runsl_0758.
10) (S)-3-Methyl-2-oxopentanoic acid <=> L-Isoleucine. L-Isoleucine + 2-Oxoglutarate <=> (S)-3-Methyl-2-oxopentanoic acid + L-Glutamate (R02199, EC 2.6.1.42). Catalysed by branched-chain amino acid aminotransferase: Runsl_2120, Runsl_3138.

## Citrate cycle, first carbon oxidation, oxaloacetate => 2-oxoglutarate (module M00010, complete in this genome)
1) Oxaloacetate + Acetyl-CoA => Citrate. Citrate + CoA <=> Acetyl-CoA + H2O + Oxaloacetate (R00351, EC 2.3.3.1). Catalysed by citrate synthase: Runsl_5576.
2) Citrate => Isocitrate. Citrate <=> cis-Aconitate + H2O (R01325, EC 4.2.1.3). Catalysed by aconitate hydratase: Runsl_4946. Then: Isocitrate <=> cis-Aconitate + H2O (R01900, EC 4.2.1.3). Catalysed by aconitate hydratase: Runsl_4946. Alternatively: Citrate <=> Isocitrate (R01324, EC 4.2.1.3). Catalysed by aconitate hydratase: Runsl_4946.
3) Isocitrate => 2-Oxoglutarate. Isocitrate + NADP+ <=> Oxalosuccinate + NADPH + H+ (R01899, EC 1.1.1.42). Catalysed by isocitrate dehydrogenase: Runsl_1082, Runsl_3388. Then: Oxalosuccinate <=> 2-Oxoglutarate + CO2 (R00268, EC 1.1.1.42). Catalysed by isocitrate dehydrogenase: Runsl_1082, Runsl_3388. Alternatively: Isocitrate + NADP+ <=> 2-Oxoglutarate + CO2 + NADPH + H+ (R00267, EC 1.1.1.42). Catalysed by isocitrate dehydrogenase: Runsl_1082, Runsl_3388.

## Isoleucine biosynthesis, pyruvate => 2-oxobutanoate (module M00535, complete in this genome)
1) Pyruvate => (R)-2-Methylmalate. Acetyl-CoA + Pyruvate + H2O <=> (R)-2-Methylmalate + CoA (R07399, EC 2.3.3.21). Catalysed by (R)-citramalate synthase: Runsl_0744.
2) (R)-2-Methylmalate => 2-Methylmaleate. (R)-2-Methylmalate <=> 2-Methylmaleate + H2O (R03896, EC 4.2.1.35). Catalysed by 3-isopropylmalate/(R)-2-methylmalate dehydratase large subunit: Runsl_0746; 3-isopropylmalate/(R)-2-methylmalate dehydratase small subunit: Runsl_0745.
3) 2-Methylmaleate => D-erythro-3-Methylmalate. 2-Methylmaleate + H2O <=> D-erythro-3-Methylmalate (R03898, EC 4.2.1.35). Catalysed by 3-isopropylmalate/(R)-2-methylmalate dehydratase large subunit: Runsl_0746; 3-isopropylmalate/(R)-2-methylmalate dehydratase small subunit: Runsl_0745.
4) D-erythro-3-Methylmalate => 2-Oxobutanoate. 2-Oxobutanoate + CO2 + NADH + H+ <=> D-erythro-3-Methylmalate + NAD+ (R00994, EC 1.1.1.85). Catalysed by 3-isopropylmalate dehydrogenase: Runsl_0742.

## Leucine biosynthesis, 2-oxoisovalerate => 2-oxoisocaproate (module M00432, complete in this genome)
1) 3-Methyl-2-oxobutanoic acid + Acetyl-CoA => alpha-Isopropylmalate. alpha-Isopropylmalate + CoA <=> Acetyl-CoA + 3-Methyl-2-oxobutanoic acid + H2O (R01213, EC 2.3.3.13). Catalysed by 2-isopropylmalate synthase: Runsl_0614.
2) alpha-Isopropylmalate => (2R,3S)-3-Isopropylmalate. alpha-Isopropylmalate <=> 2-Isopropylmaleate + H2O (R03968, EC 4.2.1.33). Catalysed by 3-isopropylmalate/(R)-2-methylmalate dehydratase large subunit: Runsl_0746; 3-isopropylmalate/(R)-2-methylmalate dehydratase small subunit: Runsl_0745. Then: (2R,3S)-3-Isopropylmalate <=> 2-Isopropylmaleate + H2O (R04001, EC 4.2.1.33). Catalysed by 3-isopropylmalate/(R)-2-methylmalate dehydratase large subunit: Runsl_0746; 3-isopropylmalate/(R)-2-methylmalate dehydratase small subunit: Runsl_0745.
3) (2R,3S)-3-Isopropylmalate => 4-Methyl-2-oxopentanoate. (2R,3S)-3-Isopropylmalate + NAD+ <=> (2S)-2-Isopropyl-3-oxosuccinate + NADH + H+ (R04426, EC 1.1.1.85). Catalysed by 3-isopropylmalate dehydrogenase: Runsl_0742. Then: 4-Methyl-2-oxopentanoate + CO2 <=> (2S)-2-Isopropyl-3-oxosuccinate (R01652). Non-enzymatic.

## Ornithine biosynthesis, glutamate => ornithine (module M00028, partly present)
1) L-Glutamate => N-Acetyl-L-glutamate. Reaction R00259. No gene is listed for this step.
2) N-Acetyl-L-glutamate => N-Acetyl-L-glutamate 5-phosphate. ATP + N-Acetyl-L-glutamate <=> ADP + N-Acetyl-L-glutamate 5-phosphate (R02649, EC 2.7.2.8). Catalysed by acetylglutamate kinase: Runsl_1472.
3) N-Acetyl-L-glutamate 5-phosphate => N-Acetyl-L-glutamate 5-semialdehyde. N-Acetyl-L-glutamate 5-semialdehyde + Orthophosphate + NADP+ <=> N-Acetyl-L-glutamate 5-phosphate + NADPH + H+ (R03443, EC 1.2.1.38). Catalysed by N-acetyl-gamma-glutamyl-phosphate reductase: Runsl_4643.
4) N-Acetyl-L-glutamate 5-semialdehyde => N-Acetylornithine. N-Acetylornithine + 2-Oxoglutarate <=> N-Acetyl-L-glutamate 5-semialdehyde + L-Glutamate (R02283, EC 2.6.1.11). Catalysed by acetylornithine/N-succinyldiaminopimelate aminotransferase: Runsl_2390.
5) N-Acetylornithine => L-Ornithine. N-Acetylornithine + H2O <=> Acetate + L-Ornithine (R00669, EC 3.5.1.16). Catalysed by acetylornithine deacetylase: Runsl_1043.

## Further reactions
* L-Aspartate => 4-Phospho-L-aspartate. ATP + L-Aspartate <=> ADP + 4-Phospho-L-aspartate (R00480, EC 2.7.2.4). Catalysed by aspartate kinase: Runsl_1054.
* 4-Phospho-L-aspartate => L-Aspartate 4-semialdehyde. L-Aspartate 4-semialdehyde + Orthophosphate + NADP+ <=> 4-Phospho-L-aspartate + NADPH + H+ (R02291, EC 1.2.1.11). Catalysed by aspartate-semialdehyde dehydrogenase: Runsl_2821.
* 2-Oxoglutarate <=> L-Glutamate. L-Alanine + 2-Oxoglutarate <=> Pyruvate + L-Glutamate (R00258, EC 2.6.1.2). Catalysed by alanine-synthesizing transaminase: Runsl_4857.
* Links 2-Oxoglutarate + L-Phenylalanine and L-Glutamate + Phenylpyruvate. L-Phenylalanine + 2-Oxoglutarate <=> Phenylpyruvate + L-Glutamate (R00694, EC 2.6.1.1). Catalysed by aspartate aminotransferase: Runsl_5113.
* Links 2-Oxoglutarate + L-Tyrosine and L-Glutamate + 3-(4-Hydroxyphenyl)pyruvate. L-Tyrosine + 2-Oxoglutarate <=> 3-(4-Hydroxyphenyl)pyruvate + L-Glutamate (R00734, EC 2.6.1.1). Catalysed by aspartate aminotransferase: Runsl_5113.
* 2-Oxoglutarate => Succinyl-CoA. 2 Reduced ferredoxin + Succinyl-CoA + CO2 + 2 H+ <=> 2 Oxidized ferredoxin + 2-Oxoglutarate + CoA (R01197, EC 1.2.7.11, 1.2.7.3). Catalysed by 2-oxoglutarate/2-oxoacid ferredoxin oxidoreductase subunit alpha: Runsl_4913; 2-oxoglutarate/2-oxoacid ferredoxin oxidoreductase subunit beta: Runsl_4910.
* 2-Oxoglutarate => Succinyl-CoA. 2-Oxoglutarate + CoA + NAD+ <=> Succinyl-CoA + CO2 + NADH + H+ (R08549, EC 1.2.1.105). Catalysed by 2-oxoglutarate dehydrogenase E1 component: Runsl_3003; dihydrolipoyl dehydrogenase: Runsl_1146, Runsl_3005; 2-oxoglutarate dehydrogenase E2 component (dihydrolipoamide succinyltransferase): Runsl_3004, Runsl_5366.
* 2-Oxoadipate => Glutaryl-CoA. 2-Oxoadipate + CoA + NAD+ <=> Glutaryl-CoA + CO2 + NADH + H+ (R01933, EC 1.2.1.-). Catalysed by dihydrolipoyl dehydrogenase: Runsl_1146, Runsl_3005; 2-oxoglutarate dehydrogenase E2 component (dihydrolipoamide succinyltransferase): Runsl_3004, Runsl_5366.
* Pyruvate => Acetyl-CoA. Pyruvate + CoA + NAD+ <=> Acetyl-CoA + CO2 + NADH + H+ (R00209, EC 1.2.1.104). Catalysed by pyruvate dehydrogenase E1 component subunit alpha: Runsl_5450; pyruvate dehydrogenase E1 component subunit beta: Runsl_0715; dihydrolipoyl dehydrogenase: Runsl_1146, Runsl_3005; pyruvate dehydrogenase E2 component (dihydrolipoyllysine-residue acetyltransferase): Runsl_0230.
* Pyruvate => Acetyl-CoA. 2 Reduced ferredoxin + Acetyl-CoA + CO2 + 2 H+ <=> 2 Oxidized ferredoxin + Pyruvate + CoA (R01196, EC 1.2.7.11). Catalysed by 2-oxoglutarate/2-oxoacid ferredoxin oxidoreductase subunit alpha: Runsl_4913; 2-oxoglutarate/2-oxoacid ferredoxin oxidoreductase subunit beta: Runsl_4910.
* 3-Methyl-2-oxobutanoic acid => 2-Methylpropanoyl-CoA. 3-Methyl-2-oxobutanoic acid + CoA + NAD+ <=> 2-Methylpropanoyl-CoA + CO2 + NADH + H+ (R01210, EC 1.2.1.25). Catalysed by dihydrolipoyl dehydrogenase: Runsl_1146, Runsl_3005.
* 2-Oxobutanoate <=> (S)-2-Aminobutanoate. (S)-2-Aminobutanoate + 2-Oxoglutarate <=> 2-Oxobutanoate + L-Glutamate (R10991, EC 2.6.1.42). Catalysed by branched-chain amino acid aminotransferase: Runsl_2120, Runsl_3138.
* (S)-3-Methyl-2-oxopentanoic acid => (S)-2-Methylbutanoyl-CoA. (S)-3-Methyl-2-oxopentanoic acid + CoA + NAD+ <=> (S)-2-Methylbutanoyl-CoA + CO2 + NADH + H+ (R03171, EC 1.2.1.25). Catalysed by dihydrolipoyl dehydrogenase: Runsl_1146, Runsl_3005.
* Oxaloacetate <=> L-Aspartate. L-Aspartate + 2-Oxoglutarate <=> Oxaloacetate + L-Glutamate (R00355, EC 2.6.1.1). Catalysed by aspartate aminotransferase: Runsl_5113.
* alpha-Isopropylmalate => (2R,3S)-3-Isopropylmalate. (2R,3S)-3-Isopropylmalate <=> alpha-Isopropylmalate (R10170, EC 4.2.1.33). Catalysed by 3-isopropylmalate/(R)-2-methylmalate dehydratase large subunit: Runsl_0746; 3-isopropylmalate/(R)-2-methylmalate dehydratase small subunit: Runsl_0745.
* (2R,3S)-3-Isopropylmalate => 4-Methyl-2-oxopentanoate. (2R,3S)-3-Isopropylmalate + NAD+ <=> 4-Methyl-2-oxopentanoate + CO2 + NADH + H+ (R10052, EC 1.1.1.85). Catalysed by 3-isopropylmalate dehydrogenase: Runsl_0742.
* 4-Methyl-2-oxopentanoate <=> L-Leucine. L-Leucine + 2-Oxoglutarate <=> 4-Methyl-2-oxopentanoate + L-Glutamate (R01090, EC 2.6.1.42). Catalysed by branched-chain amino acid aminotransferase: Runsl_2120, Runsl_3138.
* 4-Methyl-2-oxopentanoate => 3-Methylbutanoyl-CoA. 4-Methyl-2-oxopentanoate + CoA + NAD+ <=> 3-Methylbutanoyl-CoA + CO2 + NADH + H+ (R01651, EC 1.2.1.25). Catalysed by dihydrolipoyl dehydrogenase: Runsl_1146, Runsl_3005.
* 2-(2'-Methylthio)ethylmalic acid <=> 3-(2'-Methylthio)ethylmalic acid (R08620, EC 4.2.1.170). Catalysed by 3-isopropylmalate/(R)-2-methylmalate dehydratase large subunit: Runsl_0746.
* Links 2-Oxo-5-methylthiopentanoic acid and Homomethionine. 2-Oxo-5-methylthiopentanoic acid + L-Amino acid <=> Homomethionine + 2-Oxo acid (R08622, EC 2.6.1.-). Catalysed by branched-chain amino acid aminotransferase: Runsl_2120, Runsl_3138.
* 2-(3'-Methylthio)propylmalic acid <=> 3-(3'-Methylthio)propylmalic acid (R08624, EC 4.2.1.170). Catalysed by 3-isopropylmalate/(R)-2-methylmalate dehydratase large subunit: Runsl_0746.
* Links 2-Oxo-6-methylthiohexanoic acid and Dihomomethionine. 2-Oxo-6-methylthiohexanoic acid + L-Amino acid <=> Dihomomethionine + 2-Oxo acid (R08626, EC 2.6.1.-). Catalysed by branched-chain amino acid aminotransferase: Runsl_2120, Runsl_3138.
* 2-(4'-Methylthio)butylmalic acid <=> 3-(4'-Methylthio)butylmalic acid (R08628, EC 4.2.1.170). Catalysed by 3-isopropylmalate/(R)-2-methylmalate dehydratase large subunit: Runsl_0746.
* 2-(5'-Methylthio)pentylmalic acid <=> 3-(5'-Methylthio)pentylmalic acid (R08634, EC 4.2.1.170). Catalysed by 3-isopropylmalate/(R)-2-methylmalate dehydratase large subunit: Runsl_0746.
* 2-(6'-Methylthio)hexylmalic acid <=> 3-(6'-Methylthio)hexylmalic acid (R08641, EC 4.2.1.170). Catalysed by 3-isopropylmalate/(R)-2-methylmalate dehydratase large subunit: Runsl_0746.
* 2-(7'-Methylthio)heptylmalic acid <=> 3-(7'-Methylthio)heptylmalic acid (R08645, EC 4.2.1.170). Catalysed by 3-isopropylmalate/(R)-2-methylmalate dehydratase large subunit: Runsl_0746.

## Modules complete in this genome
* Valine/isoleucine biosynthesis, pyruvate => valine / 2-oxobutanoate => isoleucine (M00019)
* Citrate cycle, first carbon oxidation, oxaloacetate => 2-oxoglutarate (M00010)
* Citrate cycle, second carbon oxidation, 2-oxoglutarate => oxaloacetate (M00011)
* Isoleucine biosynthesis, pyruvate => 2-oxobutanoate (M00535)
* Leucine biosynthesis, 2-oxoisovalerate => 2-oxoisocaproate (M00432)
* Pyruvate oxidation, pyruvate => acetyl-CoA (M00307)
